Path2Models BMID000000142693: Reactions with no subsystem
Organism: Staphylococcus aureus subsp. aureus LGA251
20 reactions and 35 genes.

1. succinate:acceptor oxidoreductase, EC 1.3.99.1
   AH2 + fumarate(2-) <=> succinate(2-) + an oxidized electron acceptor  (intracellular)
   Genes: SARLGA251_10590 or SARLGA251_10600 or SARLGA251_10610

2. O3-acetyl-L-serine:thiosulfate 2-amino-2-carboxyethyltransferase (reducing, L-cysteine-forming), EC 2.5.1.47, 2.5.1.49, 4.2.99.8
   H(+) + thioredoxin + trioxidosulfanidosulfate(1-) + O-acetyl-L-serine zwitterion <=> thioredoxin disulfide + acetate + L-cysteine zwitterion + HSO(3)(-)  (intracellular)
   Genes: SARLGA251_00910 or SARLGA251_03930 or SARLGA251_04470

3. citrate oxaloacetate-lyase (forming acetate from the pro-S carboxymethyl group of citrate), EC 4.1.3.6
   citrate <=> acetate + oxaloacetate  (intracellular)
   Genes: SARLGA251_15870

4. methanol:hydrogen-peroxide oxidoreductase, EC 1.11.1.21, 1.11.1.6, 1.11.1.7
   2 H2O + formaldehyde <=> methanol + hydrogen peroxide  (intracellular)
   Genes: SARLGA251_12430

5. Cystathionine L-homocysteine-lyase (deaminating), EC 4.4.1.8
   H2O + cystathionine <=> homocysteine zwitterion + NH4(+) + pyruvate  (intracellular)
   Genes: SARLGA251_03200

6. 2-Acetolactate pyruvate-lyase (carboxylating), EC 2.2.1.6
   pyruvate + 2-Hydroxyethyl-ThPP <=> H(+) + 2-acetyllactate + Thiamine diphosphate  (intracellular)
   Genes: SARLGA251_18570 or SARLGA251_20010

7. pyruvate:NAD+ 2-oxidoreductase (CoA-acetylating), EC 1.2.1.-, 1.2.1.51, 1.2.4.1, 1.8.1.4, 2.3.1.12
   CoA + pyruvate + NAD(+) <=> NADH(2-) + CO(2) + acetyl-CoA(4-)  (intracellular)
   Genes: SARLGA251_01890 or SARLGA251_10060 or SARLGA251_10070 or SARLGA251_10080 or SARLGA251_10090 or SARLGA251_14250

8. Acetyl-CoA:carbon-dioxide ligase (ADP-forming), EC 6.4.1.2
   acetyl-CoA(4-) + Carboxybiotin-carboxyl-carrier protein <=> malonyl-CoA(5-) + Holo-[carboxylase]  (intracellular)
   Genes: SARLGA251_14330 or SARLGA251_14340 or SARLGA251_15090 or SARLGA251_15100 or SARLGA251_15910 or SARLGA251_15920

9. biotin-carboxyl-carrier-protein:carbon-dioxide ligase (ADP-forming), EC 6.3.4.14
   ATP + bicarbonate + Holo-[carboxylase] <=> Carboxybiotin-carboxyl-carrier protein + ADP + phosphate  (intracellular)
   Genes: SARLGA251_14330 or SARLGA251_15090 or SARLGA251_14340 or SARLGA251_15100 or SARLGA251_15910 or SARLGA251_15920

10. 3-methyl-2-oxobutanoate:[dihydrolipoyllysine-residue (2-methylpropanoyl)transferase] lipoyllysine 2-oxidoreductase (decarboxylating, acceptor-2-methylpropanoylating), EC 1.2.4.4
   H(+) + 3-methyl-2-oxobutanoate + Enzyme N6-(lipoyl)lysine <=> CO(2) + [Dihydrolipoyllysine-residue (2-methylpropanoyl)transferase] S-(2-methylpropanoyl)dihydrolipoyllysine  (intracellular)
   Genes: SARLGA251_14230 or SARLGA251_14240

11. (S)-3-Methyl-2-oxopentanoate:[dihydrolipoyllysine-residue (2-methylpropanoyl)transferase] lipoyllysine 2-oxidoreductase (decarboxylating, acceptor-2-methylpropanoylating), EC 1.2.4.4
   H(+) + (S)-3-methyl-2-oxovalerate + Enzyme N6-(lipoyl)lysine <=> CO(2) + [Dihydrolipoyllysine-residue (2-methylpropanoyl)transferase] S-(2-methylbutanoyl)dihydrolipoyllysine  (intracellular)
   Genes: SARLGA251_14230 or SARLGA251_14240

12. 4-methyl-2-oxopentanoate:[dihydrolipoyllysine-residue (2-methylpropanoyl)transferase] lipoyllysine 2-oxidoreductase (decarboxylating, acceptor-2-methylpropanoylating), EC 1.2.4.4
   H(+) + 4-methyl-2-oxopentanoate + Enzyme N6-(lipoyl)lysine <=> CO(2) + [Dihydrolipoyllysine-residue (2-methylpropanoyl)transferase] S-(3-methylbutanoyl)dihydrolipoyllysine  (intracellular)
   Genes: SARLGA251_14230 or SARLGA251_14240

13. 2-Oxoglutarate dehydrogenase complex, EC 1.2.1.52, 1.2.4.2, 1.8.1.4, 2.3.1.61
   CoA + 2-oxoglutarate + NAD(+) <=> NADH(2-) + CO(2) + succinyl-CoA(5-)  (intracellular)
   Genes: SARLGA251_10090 or SARLGA251_12000 or SARLGA251_12010 or SARLGA251_13290 or SARLGA251_13300 or SARLGA251_14250

14. 2-oxoglutarate:[dihydrolipoyllysine-residue succinyltransferase]-lipoyllysine 2-oxidoreductase (decarboxylating, acceptor-succinylating), EC 1.2.4.2
   2 H(+) + 2-oxoglutarate + Enzyme N6-(lipoyl)lysine <=> CO(2) + [Dihydrolipoyllysine-residue succinyltransferase] S-succinyldihydrolipoyllysine  (intracellular)
   Genes: SARLGA251_10090 or SARLGA251_12000 or SARLGA251_12010 or SARLGA251_13290 or SARLGA251_13300 or SARLGA251_14250

15. R09094
   H(+) + formate <=> CO(2) + H2  (intracellular)
   Genes: SARLGA251_20920

16. RXN-13158.c, EC 1.1.1.85
   NAD(+) + (2R,3S)-3-isopropylmalate(2-) <=> NADH(2-) + CO(2) + 4-methyl-2-oxopentanoate  (intracellular)
   Genes: SARLGA251_18610

17. L-Histidinol:NAD+ oxidoreductase, EC 1.1.1.23
   3 H(+) + 2 NADH(2-) + L-histidine zwitterion <=> L-histidinol(1+) + H2O + 2 NAD(+)  (intracellular)
   Genes: SARLGA251_24510

18. citrate hydroxymutase, EC 4.2.1.3
   isocitrate(3-) <=> citrate  (intracellular)
   Genes: SARLGA251_12580

19. 3-isopropylmalate dehydratase, EC 4.2.1.33
   (2S)-2-isopropylmalate(2-) <=> (2R,3S)-3-isopropylmalate(2-)  (intracellular)
   Genes: SARLGA251_18620 or SARLGA251_18630

20. BIOMASS_REACTION
   glycine + L-tyrosine zwitterion + L-aspartate(1-) + L-lysinium(1+) + L-threonine zwitterion + L-isoleucine zwitterion + L-leucine zwitterion + L-valine zwitterion + L-argininium(1+) + L-asparagine zwitterion + glutamate(1-) + L-glutamine zwitterion + L-proline + L-histidine zwitterion + L-alanine zwitterion + L-serine + L-cysteine zwitterion + L-methionine zwitterion + L-phenylalanine + L-tryptophan zwitterion + AMP + GMP(3-) + CMP + UMP(2-) + dAMP + dGMP(2-) + dCMP(2-) + dTMP + glycogen + ATP => ADP + phosphate + biomass  (biomass)